A KEGG organism pathway
Organism: Delphinapterus leucas (beluga whale) (Eukaryotes > Animals > Mammals > Artiodactyla) (part 1 of 2)
Projected from a reference pathway through KEGG orthologs, so not all of it need apply to this organism.

Reaction sequence 1
(1) Acetyl-[acyl-carrier protein] + Malonyl-[acyl-carrier protein] => Acetoacetyl-[acp]. Acetyl-[acyl-carrier protein] + Malonyl-[acyl-carrier protein] <=> Acetoacetyl-[acp] + CO2 + Acyl-carrier protein (R04355, EC 2.3.1.179, 2.3.1.85). Catalysed by fatty acid synthase, animal type: FASN (111182671); 3-oxoacyl-[acyl-carrier-protein] synthase II: OXSM (111164784).
(2) Acetoacetyl-[acp] => (3R)-3-Hydroxybutanoyl-[acyl-carrier protein]. (3R)-3-Hydroxybutanoyl-[acyl-carrier protein] + NADP+ <=> Acetoacetyl-[acp] + NADPH + H+ (R04533, EC 2.3.1.85, 1.1.1.-). Catalysed by fatty acid synthase, animal type: FASN; carbonyl reductase 4 / 3-oxoacyl-[acyl-carrier protein] reductase beta subunit: CBR4 (111185339).
(3) (3R)-3-Hydroxybutanoyl-[acyl-carrier protein] => But-2-enoyl-[acyl-carrier protein]. (3R)-3-Hydroxybutanoyl-[acyl-carrier protein] <=> But-2-enoyl-[acyl-carrier protein] + H2O (R04428, EC 2.3.1.85, 4.2.1.-). Catalysed by fatty acid synthase, animal type: FASN; 3-hydroxyacyl-thioester dehydratase, animal type: RPP14 (111174244).
(4) But-2-enoyl-[acyl-carrier protein] => Butyryl-[acp]. Butyryl-[acp] + NADP+ <=> But-2-enoyl-[acyl-carrier protein] + NADPH + H+ (R04430, EC 2.3.1.85, 1.3.1.-). Catalysed by fatty acid synthase, animal type: FASN; mitochondrial enoyl-[acyl-carrier protein] reductase / trans-2-enoyl-CoA reductase: MECR (111163362).
(5) Butyryl-[acp] + Malonyl-[acyl-carrier protein] => 3-Oxohexanoyl-[acp]. Butyryl-[acp] + Malonyl-[acyl-carrier protein] <=> 3-Oxohexanoyl-[acp] + CO2 + Acyl-carrier protein (R04952, EC 2.3.1.179, 2.3.1.85). Catalysed by fatty acid synthase, animal type: FASN; 3-oxoacyl-[acyl-carrier-protein] synthase II: OXSM.
(6) 3-Oxohexanoyl-[acp] => (3R)-3-Hydroxyhexanoyl-[acyl-carrier protein]. (3R)-3-Hydroxyhexanoyl-[acyl-carrier protein] + NADP+ <=> 3-Oxohexanoyl-[acp] + NADPH + H+ (R04953, EC 2.3.1.85, 1.1.1.-). Catalysed by fatty acid synthase, animal type: FASN; carbonyl reductase 4 / 3-oxoacyl-[acyl-carrier protein] reductase beta subunit: CBR4.
(7) (3R)-3-Hydroxyhexanoyl-[acyl-carrier protein] => trans-Hex-2-enoyl-[acp]. (3R)-3-Hydroxyhexanoyl-[acyl-carrier protein] <=> trans-Hex-2-enoyl-[acp] + H2O (R04954, EC 2.3.1.85, 4.2.1.-). Catalysed by fatty acid synthase, animal type: FASN; 3-hydroxyacyl-thioester dehydratase, animal type: RPP14.
(8) trans-Hex-2-enoyl-[acp] => Hexanoyl-[acp]. Hexanoyl-[acp] + NADP+ <=> trans-Hex-2-enoyl-[acp] + NADPH + H+ (R04956, EC 2.3.1.85, 1.3.1.-). Catalysed by fatty acid synthase, animal type: FASN; mitochondrial enoyl-[acyl-carrier protein] reductase / trans-2-enoyl-CoA reductase: MECR.
(9) Hexanoyl-[acp] + Malonyl-[acyl-carrier protein] => 3-Oxooctanoyl-[acp]. Hexanoyl-[acp] + Malonyl-[acyl-carrier protein] <=> 3-Oxooctanoyl-[acp] + CO2 + Acyl-carrier protein (R04957, EC 2.3.1.179, 2.3.1.85). Catalysed by fatty acid synthase, animal type: FASN; 3-oxoacyl-[acyl-carrier-protein] synthase II: OXSM.
(10) 3-Oxooctanoyl-[acp] => (3R)-3-Hydroxyoctanoyl-[acyl-carrier protein]. (3R)-3-Hydroxyoctanoyl-[acyl-carrier protein] + NADP+ <=> 3-Oxooctanoyl-[acp] + NADPH + H+ (R04536, EC 2.3.1.85, 1.1.1.-). Catalysed by fatty acid synthase, animal type: FASN; carbonyl reductase 4 / 3-oxoacyl-[acyl-carrier protein] reductase beta subunit: CBR4.
(11) (3R)-3-Hydroxyoctanoyl-[acyl-carrier protein] => trans-Oct-2-enoyl-[acp]. (3R)-3-Hydroxyoctanoyl-[acyl-carrier protein] <=> trans-Oct-2-enoyl-[acp] + H2O (R04537, EC 2.3.1.85, 4.2.1.-). Catalysed by fatty acid synthase, animal type: FASN; 3-hydroxyacyl-thioester dehydratase, animal type: RPP14.
(12) trans-Oct-2-enoyl-[acp] => Octanoyl-[acp]. Octanoyl-[acp] + NADP+ <=> trans-Oct-2-enoyl-[acp] + NADPH + H+ (R04959, EC 2.3.1.85, 1.3.1.-). Catalysed by fatty acid synthase, animal type: FASN; mitochondrial enoyl-[acyl-carrier protein] reductase / trans-2-enoyl-CoA reductase: MECR.
(13) Octanoyl-[acp] + Malonyl-[acyl-carrier protein] => 3-Oxodecanoyl-[acp]. Octanoyl-[acp] + Malonyl-[acyl-carrier protein] <=> 3-Oxodecanoyl-[acp] + CO2 + Acyl-carrier protein (R04960, EC 2.3.1.179, 2.3.1.85). Catalysed by fatty acid synthase, animal type: FASN; 3-oxoacyl-[acyl-carrier-protein] synthase II: OXSM.
(14) 3-Oxodecanoyl-[acp] => (3R)-3-Hydroxydecanoyl-[acyl-carrier protein]. (3R)-3-Hydroxydecanoyl-[acyl-carrier protein] + NADP+ <=> 3-Oxodecanoyl-[acp] + NADPH (R04534, EC 2.3.1.85, 1.1.1.-). Catalysed by fatty acid synthase, animal type: FASN; carbonyl reductase 4 / 3-oxoacyl-[acyl-carrier protein] reductase beta subunit: CBR4.
(15) (3R)-3-Hydroxydecanoyl-[acyl-carrier protein] => trans-Dec-2-enoyl-[acp]. (3R)-3-Hydroxydecanoyl-[acyl-carrier protein] <=> trans-Dec-2-enoyl-[acp] + H2O (R04535, EC 2.3.1.85, 4.2.1.-). Catalysed by fatty acid synthase, animal type: FASN; 3-hydroxyacyl-thioester dehydratase, animal type: RPP14.
(16) trans-Dec-2-enoyl-[acp] => Decanoyl-[acp]. Decanoyl-[acp] + NADP+ <=> trans-Dec-2-enoyl-[acp] + NADPH + H+ (R04962, EC 2.3.1.85, 1.3.1.-). Catalysed by fatty acid synthase, animal type: FASN; mitochondrial enoyl-[acyl-carrier protein] reductase / trans-2-enoyl-CoA reductase: MECR.
(17) Decanoyl-[acp] + Malonyl-[acyl-carrier protein] => 3-Oxododecanoyl-[acp]. Decanoyl-[acp] + Malonyl-[acyl-carrier protein] <=> 3-Oxododecanoyl-[acp] + CO2 + Acyl-carrier protein (R04963, EC 2.3.1.179, 2.3.1.85). Catalysed by fatty acid synthase, animal type: FASN; 3-oxoacyl-[acyl-carrier-protein] synthase II: OXSM.
(18) 3-Oxododecanoyl-[acp] => (3R)-3-Hydroxydodecanoyl-[acyl-carrier protein]. (3R)-3-Hydroxydodecanoyl-[acyl-carrier protein] + NADP+ <=> 3-Oxododecanoyl-[acp] + NADPH + H+ (R04964, EC 2.3.1.85, 1.1.1.-). Catalysed by fatty acid synthase, animal type: FASN; carbonyl reductase 4 / 3-oxoacyl-[acyl-carrier protein] reductase beta subunit: CBR4.
(19) (3R)-3-Hydroxydodecanoyl-[acyl-carrier protein] => trans-Dodec-2-enoyl-[acp]. (3R)-3-Hydroxydodecanoyl-[acyl-carrier protein] <=> trans-Dodec-2-enoyl-[acp] + H2O (R04965, EC 2.3.1.85, 4.2.1.-). Catalysed by fatty acid synthase, animal type: FASN; 3-hydroxyacyl-thioester dehydratase, animal type: RPP14.
(20) trans-Dodec-2-enoyl-[acp] => Dodecanoyl-[acyl-carrier protein]. Dodecanoyl-[acyl-carrier protein] + NADP+ <=> trans-Dodec-2-enoyl-[acp] + NADPH + H+ (R04725, EC 2.3.1.85, 1.3.1.-). Catalysed by fatty acid synthase, animal type: FASN; mitochondrial enoyl-[acyl-carrier protein] reductase / trans-2-enoyl-CoA reductase: MECR.
(21) Dodecanoyl-[acyl-carrier protein] + Malonyl-[acyl-carrier protein] => 3-Oxotetradecanoyl-[acp]. Dodecanoyl-[acyl-carrier protein] + Malonyl-[acyl-carrier protein] <=> 3-Oxotetradecanoyl-[acp] + CO2 + Acyl-carrier protein (R04726, EC 2.3.1.179, 2.3.1.85). Catalysed by fatty acid synthase, animal type: FASN; 3-oxoacyl-[acyl-carrier-protein] synthase II: OXSM.
(22) 3-Oxotetradecanoyl-[acp] => (3R)-3-Hydroxytetradecanoyl-[acyl-carrier protein]. (3R)-3-Hydroxytetradecanoyl-[acyl-carrier protein] + NADP+ <=> 3-Oxotetradecanoyl-[acp] + NADPH + H+ (R04566, EC 2.3.1.85, 1.1.1.-). Catalysed by fatty acid synthase, animal type: FASN; carbonyl reductase 4 / 3-oxoacyl-[acyl-carrier protein] reductase beta subunit: CBR4.
(23) (3R)-3-Hydroxytetradecanoyl-[acyl-carrier protein] => trans-Tetradec-2-enoyl-[acp]. (3R)-3-Hydroxytetradecanoyl-[acyl-carrier protein] <=> trans-Tetradec-2-enoyl-[acp] + H2O (R04568, EC 2.3.1.85, 4.2.1.-). Catalysed by fatty acid synthase, animal type: FASN; 3-hydroxyacyl-thioester dehydratase, animal type: RPP14.
(24) trans-Tetradec-2-enoyl-[acp] => Tetradecanoyl-[acp]. Tetradecanoyl-[acp] + NADP+ <=> trans-Tetradec-2-enoyl-[acp] + NADPH + H+ (R04967, EC 2.3.1.85, 1.3.1.-). Catalysed by fatty acid synthase, animal type: FASN; mitochondrial enoyl-[acyl-carrier protein] reductase / trans-2-enoyl-CoA reductase: MECR.
(25) Tetradecanoyl-[acp] + Malonyl-[acyl-carrier protein] => 3-Oxohexadecanoyl-[acp]. Tetradecanoyl-[acp] + Malonyl-[acyl-carrier protein] <=> 3-Oxohexadecanoyl-[acp] + CO2 + Acyl-carrier protein (R04968, EC 2.3.1.179, 2.3.1.85). Catalysed by fatty acid synthase, animal type: FASN; 3-oxoacyl-[acyl-carrier-protein] synthase II: OXSM.
(26) 3-Oxohexadecanoyl-[acp] => (3R)-3-Hydroxypalmitoyl-[acyl-carrier protein]. (3R)-3-Hydroxypalmitoyl-[acyl-carrier protein] + NADP+ <=> 3-Oxohexadecanoyl-[acp] + NADPH + H+ (R04543, EC 2.3.1.85, 1.1.1.-). Catalysed by fatty acid synthase, animal type: FASN; carbonyl reductase 4 / 3-oxoacyl-[acyl-carrier protein] reductase beta subunit: CBR4.
(27) (3R)-3-Hydroxypalmitoyl-[acyl-carrier protein] => trans-Hexadec-2-enoyl-[acp]. (3R)-3-Hydroxypalmitoyl-[acyl-carrier protein] <=> trans-Hexadec-2-enoyl-[acp] + H2O (R04544, EC 2.3.1.85, 4.2.1.-). Catalysed by fatty acid synthase, animal type: FASN; 3-hydroxyacyl-thioester dehydratase, animal type: RPP14.
(28) trans-Hexadec-2-enoyl-[acp] => Hexadecanoyl-[acp]. Hexadecanoyl-[acp] + NADP+ <=> trans-Hexadec-2-enoyl-[acp] + NADPH + H+ (R04970, EC 2.3.1.85, 1.3.1.-). Catalysed by fatty acid synthase, animal type: FASN; mitochondrial enoyl-[acyl-carrier protein] reductase / trans-2-enoyl-CoA reductase: MECR.

Reaction sequence 2
(1) Palmitoyl-CoA => trans-Hexadec-2-enoyl-CoA. Palmitoyl-CoA + FAD <=> trans-Hexadec-2-enoyl-CoA + FADH2 (R01279, EC 1.3.3.6, 1.3.8.7, 1.3.8.8, 1.3.8.9). Catalysed by acyl-CoA oxidase: ACOX3 (111164820), 111164821, ACOX1 (111182805); acyl-CoA dehydrogenase: ACADM (111178411); long-chain-acyl-CoA dehydrogenase: ACADL (111171787); very long chain acyl-CoA dehydrogenase: ACADVL (111185665).
(2) trans-Hexadec-2-enoyl-CoA <=> (S)-3-Hydroxyhexadecanoyl-CoA. (S)-3-Hydroxyhexadecanoyl-CoA <=> trans-Hexadec-2-enoyl-CoA + H2O (R04738, EC 4.2.1.17). Catalysed by enoyl-CoA hydratase: ECHS1 (111172160); enoyl-CoA hydratase / 3-hydroxyacyl-CoA dehydrogenase / 3,2-trans-enoyl-CoA isomerase: EHHADH (111173099); enoyl-CoA hydratase / long-chain 3-hydroxyacyl-CoA dehydrogenase: HADHA (111174988).
(3) (S)-3-Hydroxyhexadecanoyl-CoA <=> 3-Oxopalmitoyl-CoA. (S)-3-Hydroxyhexadecanoyl-CoA + NAD+ <=> 3-Oxopalmitoyl-CoA + NADH + H+ (R04737, EC 1.1.1.211, 1.1.1.35). Catalysed by 3-hydroxyacyl-CoA dehydrogenase: HADH (111171489); enoyl-CoA hydratase / 3-hydroxyacyl-CoA dehydrogenase / 3,2-trans-enoyl-CoA isomerase: EHHADH; enoyl-CoA hydratase / long-chain 3-hydroxyacyl-CoA dehydrogenase: HADHA.
(4) 3-Oxopalmitoyl-CoA <=> Tetradecanoyl-CoA + Acetyl-CoA. Tetradecanoyl-CoA + Acetyl-CoA <=> CoA + 3-Oxopalmitoyl-CoA (R03991, EC 2.3.1.16). Catalysed by acetyl-CoA acyltransferase 2: ACAA2 (111180263); acetyl-CoA acyltransferase: HADHB (111174989); acetyl-CoA acyltransferase 1: ACAA1 (111164349).
(5) Tetradecanoyl-CoA => trans-Tetradec-2-enoyl-CoA. Tetradecanoyl-CoA + FAD <=> trans-Tetradec-2-enoyl-CoA + FADH2 (R03990, EC 1.3.3.6, 1.3.8.7, 1.3.8.8, 1.3.8.9). Catalysed by acyl-CoA oxidase: ACOX3, 111164821, ACOX1; acyl-CoA dehydrogenase: ACADM; long-chain-acyl-CoA dehydrogenase: ACADL; very long chain acyl-CoA dehydrogenase: ACADVL.
(6) trans-Tetradec-2-enoyl-CoA <=> (S)-3-Hydroxytetradecanoyl-CoA. (S)-3-Hydroxytetradecanoyl-CoA <=> trans-Tetradec-2-enoyl-CoA + H2O (R04740, EC 4.2.1.17). Catalysed by enoyl-CoA hydratase: ECHS1; enoyl-CoA hydratase / 3-hydroxyacyl-CoA dehydrogenase / 3,2-trans-enoyl-CoA isomerase: EHHADH; enoyl-CoA hydratase / long-chain 3-hydroxyacyl-CoA dehydrogenase: HADHA.
(7) (S)-3-Hydroxytetradecanoyl-CoA <=> 3-Oxotetradecanoyl-CoA. (S)-3-Hydroxytetradecanoyl-CoA + NAD+ <=> 3-Oxotetradecanoyl-CoA + NADH (R04739, EC 1.1.1.211, 1.1.1.35). Catalysed by 3-hydroxyacyl-CoA dehydrogenase: HADH; enoyl-CoA hydratase / 3-hydroxyacyl-CoA dehydrogenase / 3,2-trans-enoyl-CoA isomerase: EHHADH; enoyl-CoA hydratase / long-chain 3-hydroxyacyl-CoA dehydrogenase: HADHA.
(8) 3-Oxotetradecanoyl-CoA <=> Lauroyl-CoA + Acetyl-CoA. Lauroyl-CoA + Acetyl-CoA <=> CoA + 3-Oxotetradecanoyl-CoA (R03858, EC 2.3.1.16). Catalysed by acetyl-CoA acyltransferase 2: ACAA2; acetyl-CoA acyltransferase: HADHB; acetyl-CoA acyltransferase 1: ACAA1.
(9) Lauroyl-CoA => 2-trans-Dodecenoyl-CoA. Lauroyl-CoA + FAD <=> 2-trans-Dodecenoyl-CoA + FADH2 (R03857, EC 1.3.3.6, 1.3.8.7, 1.3.8.8). Catalysed by acyl-CoA oxidase: ACOX3, 111164821, ACOX1; acyl-CoA dehydrogenase: ACADM; long-chain-acyl-CoA dehydrogenase: ACADL.
(10) 2-trans-Dodecenoyl-CoA <=> (S)-3-Hydroxydodecanoyl-CoA. (S)-3-Hydroxydodecanoyl-CoA <=> 2-trans-Dodecenoyl-CoA + H2O (R04170, EC 4.2.1.17). Catalysed by enoyl-CoA hydratase: ECHS1; enoyl-CoA hydratase / 3-hydroxyacyl-CoA dehydrogenase / 3,2-trans-enoyl-CoA isomerase: EHHADH; enoyl-CoA hydratase / long-chain 3-hydroxyacyl-CoA dehydrogenase: HADHA.
(11) (S)-3-Hydroxydodecanoyl-CoA <=> 3-Oxododecanoyl-CoA. (S)-3-Hydroxydodecanoyl-CoA + NAD+ <=> 3-Oxododecanoyl-CoA + NADH + H+ (R04741, EC 1.1.1.211, 1.1.1.35). Catalysed by 3-hydroxyacyl-CoA dehydrogenase: HADH; enoyl-CoA hydratase / 3-hydroxyacyl-CoA dehydrogenase / 3,2-trans-enoyl-CoA isomerase: EHHADH; enoyl-CoA hydratase / long-chain 3-hydroxyacyl-CoA dehydrogenase: HADHA.
(12) 3-Oxododecanoyl-CoA <=> Decanoyl-CoA + Acetyl-CoA. Decanoyl-CoA + Acetyl-CoA <=> CoA + 3-Oxododecanoyl-CoA (R04742, EC 2.3.1.16). Catalysed by acetyl-CoA acyltransferase 2: ACAA2; acetyl-CoA acyltransferase: HADHB; acetyl-CoA acyltransferase 1: ACAA1.
(13) Decanoyl-CoA => trans-Dec-2-enoyl-CoA. Decanoyl-CoA + FAD <=> trans-Dec-2-enoyl-CoA + FADH2 (R04754, EC 1.3.3.6, 1.3.8.7, 1.3.8.8). Catalysed by acyl-CoA oxidase: ACOX3, 111164821, ACOX1; acyl-CoA dehydrogenase: ACADM; long-chain-acyl-CoA dehydrogenase: ACADL.
(14) trans-Dec-2-enoyl-CoA <=> (S)-Hydroxydecanoyl-CoA. (S)-Hydroxydecanoyl-CoA <=> trans-Dec-2-enoyl-CoA + H2O (R04744, EC 4.2.1.17). Catalysed by enoyl-CoA hydratase: ECHS1; enoyl-CoA hydratase / 3-hydroxyacyl-CoA dehydrogenase / 3,2-trans-enoyl-CoA isomerase: EHHADH; enoyl-CoA hydratase / long-chain 3-hydroxyacyl-CoA dehydrogenase: HADHA.
(15) (S)-Hydroxydecanoyl-CoA <=> 3-Oxodecanoyl-CoA. (S)-Hydroxydecanoyl-CoA + NAD+ <=> 3-Oxodecanoyl-CoA + NADH + H+ (R04743, EC 1.1.1.211, 1.1.1.35). Catalysed by 3-hydroxyacyl-CoA dehydrogenase: HADH; enoyl-CoA hydratase / 3-hydroxyacyl-CoA dehydrogenase / 3,2-trans-enoyl-CoA isomerase: EHHADH; enoyl-CoA hydratase / long-chain 3-hydroxyacyl-CoA dehydrogenase: HADHA.
(16) 3-Oxodecanoyl-CoA <=> Octanoyl-CoA + Acetyl-CoA. Octanoyl-CoA + Acetyl-CoA <=> CoA + 3-Oxodecanoyl-CoA (R03778, EC 2.3.1.16). Catalysed by acetyl-CoA acyltransferase 2: ACAA2; acetyl-CoA acyltransferase: HADHB; acetyl-CoA acyltransferase 1: ACAA1.
(17) Octanoyl-CoA => trans-Oct-2-enoyl-CoA. Octanoyl-CoA + FAD <=> trans-Oct-2-enoyl-CoA + FADH2 (R03777, EC 1.3.3.6, 1.3.8.7, 1.3.8.8). Catalysed by acyl-CoA oxidase: ACOX3, 111164821, ACOX1; acyl-CoA dehydrogenase: ACADM; long-chain-acyl-CoA dehydrogenase: ACADL.
(18) trans-Oct-2-enoyl-CoA <=> (S)-3-Hydroxyoctanoyl-CoA. (S)-3-Hydroxyoctanoyl-CoA <=> trans-Oct-2-enoyl-CoA + H2O (R04746, EC 4.2.1.17). Catalysed by enoyl-CoA hydratase: ECHS1; enoyl-CoA hydratase / 3-hydroxyacyl-CoA dehydrogenase / 3,2-trans-enoyl-CoA isomerase: EHHADH; enoyl-CoA hydratase / long-chain 3-hydroxyacyl-CoA dehydrogenase: HADHA.
(19) (S)-3-Hydroxyoctanoyl-CoA <=> 3-Oxooctanoyl-CoA. (S)-3-Hydroxyoctanoyl-CoA + NAD+ <=> 3-Oxooctanoyl-CoA + NADH + H+ (R04745, EC 1.1.1.211, 1.1.1.35). Catalysed by 3-hydroxyacyl-CoA dehydrogenase: HADH; enoyl-CoA hydratase / 3-hydroxyacyl-CoA dehydrogenase / 3,2-trans-enoyl-CoA isomerase: EHHADH; enoyl-CoA hydratase / long-chain 3-hydroxyacyl-CoA dehydrogenase: HADHA.
(20) 3-Oxooctanoyl-CoA <=> Hexanoyl-CoA + Acetyl-CoA. Hexanoyl-CoA + Acetyl-CoA <=> CoA + 3-Oxooctanoyl-CoA (R04747, EC 2.3.1.16). Catalysed by acetyl-CoA acyltransferase 2: ACAA2; acetyl-CoA acyltransferase: HADHB; acetyl-CoA acyltransferase 1: ACAA1.
(21) Hexanoyl-CoA => trans-Hex-2-enoyl-CoA. Hexanoyl-CoA + FAD <=> trans-Hex-2-enoyl-CoA + FADH2 (R04751, EC 1.3.3.6, 1.3.8.1, 1.3.8.5, 1.3.8.7, 1.3.8.8). Catalysed by acyl-CoA oxidase: ACOX3, 111164821, ACOX1; butyryl-CoA dehydrogenase: ACADS (111162645); acyl-CoA dehydrogenase: ACADM; long-chain-acyl-CoA dehydrogenase: ACADL; short-chain 2-methylacyl-CoA dehydrogenase: ACADSB (111172226).
(22) trans-Hex-2-enoyl-CoA <=> (S)-Hydroxyhexanoyl-CoA. (S)-Hydroxyhexanoyl-CoA <=> trans-Hex-2-enoyl-CoA + H2O (R04749, EC 4.2.1.17). Catalysed by enoyl-CoA hydratase: ECHS1; enoyl-CoA hydratase / 3-hydroxyacyl-CoA dehydrogenase / 3,2-trans-enoyl-CoA isomerase: EHHADH; enoyl-CoA hydratase / long-chain 3-hydroxyacyl-CoA dehydrogenase: HADHA.
(23) (S)-Hydroxyhexanoyl-CoA <=> 3-Oxohexanoyl-CoA. (S)-Hydroxyhexanoyl-CoA + NAD+ <=> 3-Oxohexanoyl-CoA + NADH + H+ (R04748, EC 1.1.1.211, 1.1.1.35). Catalysed by 3-hydroxyacyl-CoA dehydrogenase: HADH; enoyl-CoA hydratase / 3-hydroxyacyl-CoA dehydrogenase / 3,2-trans-enoyl-CoA isomerase: EHHADH; enoyl-CoA hydratase / long-chain 3-hydroxyacyl-CoA dehydrogenase: HADHA.
(24) 3-Oxohexanoyl-CoA <=> Butanoyl-CoA + Acetyl-CoA. Acetyl-CoA + Butanoyl-CoA <=> CoA + 3-Oxohexanoyl-CoA (R01177, EC 2.3.1.16, 2.3.1.9). Catalysed by acetyl-CoA C-acetyltransferase: ACAT2 (111167584), ACAT1 (111168074); acetyl-CoA acyltransferase 2: ACAA2; acetyl-CoA acyltransferase: HADHB; acetyl-CoA acyltransferase 1: ACAA1.

Name of this pathway: Fatty acid metabolism - Delphinapterus leucas (beluga whale)
KEGG pathway dle01212
Class: Pathway map
